One subsystem of Path2Models BMID000000140599, a genome-scale metabolic model of Deinococcus geothermalis (strain DSM 11300): 1 reaction and 4 genes.
The model assigns no subsystems; reactions are grouped by the KEGG pathway of their KEGG reaction, so a group may be only a fragment of its pathway. Arrows are two-way because the pipeline did not curate directions.

reaction | equation | compartment | EC | gene rule | PMID
Protocatechuate:oxygen 3,4-oxidoreductase (decyclizing) | 2 H(+) + 3-carboxy-cis,cis-muconate(3-) <=> 3,4-dihydroxybenzoate + dioxygen | intracellular | 1.13.11.3 | Dgeo_2386 or Dgeo_2387 or MetaCyc_GHMU_2500_MONOMER or MetaCyc_GHMU_2501_MONOMER | -

Genes: Dgeo_2386, Dgeo_2387, MetaCyc_GHMU_2500_MONOMER, MetaCyc_GHMU_2501_MONOMER

Subsystem: Polycyclic aromatic hydrocarbon degradation